SRR9220227.asm1 (Gibbons-Lab/2021_microbiome_course_data): Citric Acid Cycle
Organism: an organism or community that the file does not name
19 reactions and 44 genes.
The model file names no subsystems; reactions are grouped by the subsystem or pathway that their identifiers have in BiGG, VMH, KEGG or MetaCyc, so a group may be only a fragment of its pathway.

1. Oxoglutarate dehydrogenase (dihydrolipoamide S-succinyltransferase), EC 2.3.1.61
   CoA + S Succinyldihydrolipoamide => Dihydrolipoamide + Succinyl-CoA  (cytosol)
   Genes: k141_453_7

2. Succinyl-CoA synthetase (ADP-forming), EC 6.2.1.5
   ATP + CoA + Succinate <=> ADP + Phosphate + Succinyl-CoA  (cytosol)
   Genes: k141_453_5 or k141_81_21 or (k141_453_5 and k141_453_6)

3. FRD, EC 1.3.5.1
   FADH2 + Fumarate => FAD + Succinate  (cytosol)
   Genes: (k141_453_10 and k141_453_9) or (k141_478_132 and k141_478_133 and k141_478_135)

4. Fumarate reductase, EC 1.3.99.1
   2-Demethylmenaquinol 8 + Fumarate => 2-Demethylmenaquinone 8 + Succinate  (cytosol)
   Genes: k141_453_10 or (k141_453_10 and k141_453_9) or (k141_453_10 and k141_453_11 and k141_453_12 and k141_453_9) or (k141_478_132 and k141_478_133 and k141_478_134 and k141_478_135)

5. Fumarase, EC 4.2.1.2
   Fumarate + H2O <=> L-Malate  (cytosol)
   Genes: k141_338_33 or k141_338_34 or k141_478_182 or k141_6_42 or k141_6_43 or (k141_338_34 and k141_6_42)

6. Malate dehydrogenase, EC 1.1.1.299, 1.1.1.37
   L-Malate + NAD+ <=> H+ + NADH + Oxaloacetate  (cytosol)
   Genes: k141_244_62 or k141_335_18 or k141_511_43

7. Citrate synthase, EC 2.3.3.1, 2.3.3.16, 2.3.3.3
   Acetyl-CoA + H2O + Oxaloacetate => Citrate + CoA + H+  (cytosol)
   Genes: k141_453_14 or k141_501_34 or k141_865_59

8. Aconitate hydratase, EC 4.2.1.3
   Citrate <=> Isocitrate  (cytosol)
   Genes: k141_40_83 or k141_41_2 or k141_702_55 or k141_737_6

9. Aconitase (half-reaction B, Isocitrate hydro-lyase), EC 4.2.1.3
   Cis-Aconitate + H2O <=> Isocitrate  (cytosol)
   Genes: k141_40_83 or k141_41_2 or k141_53_67 or k141_702_54 or k141_737_6

10. Isocitrate dehydrogenase (NADP), EC 1.1.1.42
   Isocitrate + NADP+ <=> 2-Oxoglutarate + CO2 + NADPH  (cytosol)
   Genes: k141_270_9

11. 2-Oxogluterate dehydrogenase, EC 1.2.1.52, 1.2.4.2, 1.8.1.4, 2.3.1.61
   2-Oxoglutarate + CoA + NAD+ => CO2 + NADH + Succinyl-CoA  (cytosol)
   Genes: (k141_117_7 and k141_737_4) or (k141_453_7 and k141_453_8) or (k141_453_7 and k141_453_8 and k141_501_65) or (k141_453_7 and k141_453_8 and k141_737_4)

12. MNXR84838
   2-Oxoglutarate + CoA + 2 Oxidized ferredoxin => CO2 + 2 Reduced ferredoxin + H+ + Succinyl-CoA  (cytosol)
   Genes: k141_453_8

13. 2 oxoglutarate decarboxylase, EC 4.1.1.71
   2-Oxoglutarate + H+ => CO2 + Succinic semialdehyde  (cytosol)
   Genes: k141_453_8 or k141_53_112 or k141_53_203

14. Aconitase (half-reaction A, Citrate hydro-lyase), EC 4.2.1.3
   Citrate <=> Cis-Aconitate + H2O  (cytosol)
   Genes: k141_40_83 or k141_41_2 or k141_53_67 or k141_702_54 or k141_737_6

15. Citrate lyase, EC 4.1.3.6
   Citrate => Acetate + Oxaloacetate  (cytosol)
   Genes: (k141_349_72 and k141_349_73) or (k141_349_71 and k141_349_72 and k141_349_73) or (k141_349_71 and k141_349_72 and k141_349_73 and k141_349_74)

16. Malate dehydrogenase (ubiquinone 8 as acceptor)
   L-Malate + Ubiquinone-8 => Oxaloacetate + Ubiquinol-8  (cytosol)
   Genes: k141_280_91

17. Malate dehydrogenase (menaquinone 8 as acceptor)
   L-Malate + Menaquinone 8 => Menaquinol 8 + Oxaloacetate  (cytosol)
   Genes: k141_280_91

18. Fumarate reductase
   Fumarate + Menaquinol 8 => Menaquinone 8 + Succinate  (cytosol)
   Genes: k141_453_10 or (k141_453_10 and k141_453_9) or (k141_453_10 and k141_453_11 and k141_453_12 and k141_453_9) or (k141_478_132 and k141_478_133 and k141_478_134 and k141_478_135)

19. Succinate dehydrogenase, EC 1.3.5.1
   FADH2 + Fumarate => FAD + Succinate  (cytosol)
   Genes: k141_335_157 or k141_338_74 or k141_478_81 or (k141_453_10 and k141_453_9) or (k141_478_132 and k141_478_133 and k141_478_135) or (k141_453_10 and k141_453_11 and k141_453_12 and k141_453_9)

Genes: k141_40_83, k141_41_2, k141_702_55, k141_737_6, k141_53_67, k141_702_54, k141_117_7, k141_737_4, k141_453_7, k141_453_8, k141_501_65, k141_349_72, k141_349_73, k141_349_71, k141_349_74, k141_453_14, k141_501_34, k141_865_59, k141_453_10, k141_453_9, k141_478_132, k141_478_133, k141_478_135, k141_453_11, k141_453_12, k141_478_134, k141_338_33, k141_338_34, k141_478_182, k141_6_42, k141_6_43, k141_270_9, k141_244_62, k141_335_18, k141_511_43, k141_280_91, k141_53_112, k141_53_203, k141_335_157, k141_338_74, k141_478_81, k141_453_5, k141_81_21, k141_453_6